KBase model GCF_000226315.1: Peptidoglycan biosynthesis
Organism: Micavibrio aeruginosavorus ARL-13
7 reactions and 4 genes.
The model file names no subsystems; reactions are grouped by the subsystem or pathway that their identifiers have in BiGG, VMH, KEGG or MetaCyc, so a group may be only a fragment of its pathway.

1. Undecaprenyl-diphosphate phosphohydrolase (rxn03901_c0), EC 3.6.1.27
   H2O + Bactoprenyl diphosphate → Phosphate + 2 H+ + Undecaprenylphosphate  (cytosol)
   Genes: MICA_RS01015

2. UDPMurAc(oyl-L-Ala-D-gamma-Glu-L-Lys-D-Ala-D-Ala):undecaprenyl-phosphate phospho-N-acetylmuramoyl-pentapeptide-transferase (rxn03903_c0), EC 2.7.8.13
   Undecaprenylphosphate + UDPMurAc(oyl-L-Ala-D-gamma-Glu-L-Lys-D-Ala-D-Ala) ⇌ UMP + MurAc(oyl-L-Ala-D-gamma-Glu-L-Lys-D-Ala-D-Ala)-diphospho- undecaprenol  (cytosol)
   Genes: MICA_RS09000

3. UDP-N-acetylmuramoyl-L-alanyl-gamma-D-glutamyl-meso-2,6-diaminopimeloyl-D-alanyl-D-alanine:undecaprenyl-phosphate phospho-N-acetylmuramoyl-pentapeptide-transferase (rxn03904_c0), EC 2.7.8.13
   Undecaprenylphosphate + UDP-N-acetylmuramoyl-L-alanyl-D-glutamyl-6-carboxy-L-lysyl-D-alanyl- D-alanine ⇌ UMP + Undecaprenyl-diphospho-N-acetylmuramoyl-L-alanyl-D-glutamyl-meso-2-6-diaminopimeloyl-D-alanyl-D-alanine  (cytosol)
   Genes: MICA_RS09000

4. UDP-N-acetyl-D-glucosamine:undecaprenyl-diphospho-N-acetylmuramoyl-L-alanyl-gamma-D-glutamyl-meso-2,6-diaminopimeloyl-D-alanyl-D-alanine 4-beta-N-acetylglucosaminlytransferase (rxn03408_c0), EC 2.4.1.227
   UDP-N-acetylglucosamine + Undecaprenyl-diphospho-N-acetylmuramoyl-L-alanyl-D-glutamyl-meso-2-6-diaminopimeloyl-D-alanyl-D-alanine ⇌ UDP + Undecaprenyl-diphospho-N-acetylmuramoyl--N-acetylglucosamine-L-ala-D-glu-meso-2-6-diaminopimeloyl-D-ala-D-ala  (cytosol)
   Genes: MICA_RS08985

5. Undecaprenyl-diphospho-N-acetylmuramoyl-(N-acetylglucosamine)- (rxn03409_c0), EC 6.3.1.2
   ATP + NH3 + Undecaprenyl-diphospho-N-acetylmuramoyl--N-acetylglucosamine-L-ala-D-glu-meso-2-6-diaminopimeloyl-D-ala-D-ala → ADP + Phosphate + H+ + Undecaprenyl-diphospho-N-acetylmuramoyl-(N-acetylglucosamine)-L-alanyl-D-glutaminyl-meso-2,6-diaminopimeloyl-D-alanyl-D-alanine  (cytosol)
   Genes: MICA_RS06555

6. UDP-N-acetyl-D-glucosamine:N-acetyl-alpha-D-muramyl(oyl-L-Ala-gamma-D-Glu-L-Lys-D-Ala-D-Ala)-diphosphoundecaprenol 4-beta-N-acetylglucosaminlytransferase (rxn03933_c0), EC 2.4.1.227
   UDP-N-acetylglucosamine + MurAc(oyl-L-Ala-D-gamma-Glu-L-Lys-D-Ala-D-Ala)-diphospho- undecaprenol ⇌ UDP + Undecaprenyl-diphospho-N-acetylmuramoyl-(N-acetylglucosamine)-L-alanyl-gamma-D-glutamyl-L-lysyl-D-alanyl-D-alanine  (cytosol)
   Genes: MICA_RS08985

7. Undecaprenyl-diphospho-N-acetylmuramoyl-(N-acetylglucosamine)-L-alanyl-gamma-D-glutamyl-L-lysyl-D-alanyl-D-alanine:ammonia ligase (ADP-forming) (rxn03407_c0), EC 6.3.5.-
   ATP + NH3 + Undecaprenyl-diphospho-N-acetylmuramoyl-(N-acetylglucosamine)-L-alanyl-gamma-D-glutamyl-L-lysyl-D-alanyl-D-alanine → ADP + Phosphate + H+ + Undecaprenyl-diphospho-N-acetylmuramoyl-(N-acetylglucosamine)-L-alanyl-D-isoglutaminyl-L-lysyl-D-alanyl-D-alanine  (cytosol)
   Genes: MICA_RS06555